Aflatoxin biosynthesis in Desulfurivibrio alkaliphilus (strain DSM 19089 / UNIQEM U267 / AHT2)
Subsystem of Path2Models BMID000000141199, a genome-scale metabolic model of Desulfurivibrio alkaliphilus (strain DSM 19089 / UNIQEM U267 / AHT2). It holds 1 reaction and 2 genes.
The model assigns no subsystems; reactions are grouped by the KEGG pathway of their KEGG reaction, so a group may be only a fragment of its pathway. Arrows are two-way because the pipeline did not curate directions.

reaction | equation | compartment | EC | gene rule | PMID
Acetyl-CoA:carbon-dioxide ligase (ADP-forming) | H(+) + malonyl-CoA(5-) + ADP + phosphate ⇌ acetyl-CoA(4-) + ATP + bicarbonate | intracellular | 6.4.1.2 | DaAHT2_0461 or DaAHT2_0951 | -

Genes: DaAHT2_0461, DaAHT2_0951